EMBL GEMs Prevotella loescheii DSM 19665 JCM 12249 ATCC 15930: Nucleotide Salvage Pathway
Organism: Prevotella loescheii DSM 19665 JCM 12249 ATCC 15930
91 reactions and 37 genes.
The model file names no subsystems; reactions are grouped by the subsystem or pathway that their identifiers have in BiGG, VMH, KEGG or MetaCyc, so a group may be only a fragment of its pathway.

reaction | equation | compartment | EC | gene rule | PMID
23PDE2pp: 2',3'-cyclic-nucleotide phosphodiesterase (UMP) (periplasm) | 2',3'-Cyclic UMP + H2O => 3'-UMP + H+ | periplasm | 3.1.4.16 | WP_018966339.1 | -
3NTD2pp: 3'-nucleotidase (UMP) (periplasm) | 3'-UMP + H2O => Phosphate + Uridine | periplasm | 3.1.3.6 | WP_018966339.1 | -
23PDE4pp: 2',3'-cyclic-nucleotide phosphodiesterase (CMP) (periplasm) | 2',3'-Cyclic CMP + H2O => 3'-cmp + H+ | periplasm | 3.1.4.16 | WP_018966339.1 | -
3NTD4pp: 3'-nucleotidase (CMP) (periplasm) | 3'-cmp + H2O => Cytidine + Phosphate | periplasm | 3.1.3.6 | WP_018966339.1 | -
23PDE7pp: 2',3'-cyclic-nucleotide phosphodiesterase (AMP) (periplasm) | 2',3'-Cyclic AMP + H2O => 3'-AMP + H+ | periplasm | 3.1.4.16 | WP_018966339.1 | -
3NTD7pp: 3'-nucleotidase (AMP) (periplasm) | 3'-AMP + H2O => Adenosine + Phosphate | periplasm | 3.1.3.6 | WP_018966339.1 | -
23PDE9pp: 2',3'-cyclic-nucleotide phosphodiesterase (GMP) (periplasm) | 2',3'-Cyclic GMP + H2O => 3'-GMP + H+ | periplasm | 3.1.4.16 | WP_018966339.1 | -
3NTD9pp: 3'-nucleotidase (GMP) (periplasm) | 3'-GMP + H2O => Guanosine + Phosphate | periplasm | 3.1.3.6 | WP_018966339.1 | -
ADK1: Adenylate kinase | AMP + ATP <=> 2 ADP | cytosol | 2.7.4.3 | F453_RS0104550 [WP_009236478_1] | -
ADK3: Adentylate kinase (GTP) | AMP + GTP <=> ADP + GDP | cytosol | 2.7.4.4 | F453_RS0104550 [WP_009236478_1] or gmk [WP_018967982_1] | -
AP4AS: Ap4A synthetase | 2 ATP + H+ => P1,P4-Bis(5'-adenosyl) tetraphosphate + Diphosphate | cytosol | 2.7.7 | lysS [WP_009235252_1] | -
AP4AH: Ap4A hydrolase | P1,P4-Bis(5'-adenosyl) tetraphosphate + H2O => 2 ADP + 2 H+ | cytosol | 3.6.1.41 | - | -
ATPHs: ATP amine hydrolysis (spontaneous) | ATP + H+ + H2O => ITP + Ammonium | cytosol | 3.5.4.18 | none (spontaneous) | -
ADK4: Adentylate kinase (ITP) | AMP + ITP <=> ADP + IDP | cytosol | - | F453_RS0104550 [WP_009236478_1] | -
NTP10: Nucleoside-triphosphatase (ITP) | H2O + ITP => H+ + IDP + Phosphate | cytosol | 3.6.1.5 | rsgA [WP_009236213_1] | -
NTPP9: Nucleoside triphosphate pyrophosphorylase (itp) | H2O + ITP => H+ + IMP + Diphosphate | cytosol | 3.6.1.8 | mazG [WP_018968139_1] or F453_RS0113365 [WP_018968460_1] | -
NTD11: 5'-nucleotidase (IMP) | H2O + IMP => Inosine + Phosphate | cytosol | 3.1.3.5 | F453_RS0104595 [WP_018966956_1] | -
PUNP5: Purine-nucleoside phosphorylase (Inosine) | Inosine + Phosphate <=> Hypoxanthine + Alpha-D-Ribose 1-phosphate | cytosol | 2.4.2.15 | F453_RS0107200 [WP_018967415_1] or F453_RS0100530 [WP_081619090_1] | -
HXPRT: Hypoxanthine phosphoribosyltransferase (Hypoxanthine) | Hypoxanthine + 5-Phospho-alpha-D-ribose 1-diphosphate => IMP + Diphosphate | cytosol | 2.4.2.8 | hpt [WP_018966950_1] | -
PUNP6: Purine-nucleoside phosphorylase (Deoxyinosine) | Deoxyinosine + Phosphate <=> 2-Deoxy-D-ribose 1-phosphate + Hypoxanthine | cytosol | 2.4.2.4 | F453_RS0107200 [WP_018967415_1] or F453_RS0100530 [WP_081619090_1] | -
DURIPP: Deoxyuridine phosphorylase | Deoxyuridine + Phosphate <=> 2-Deoxy-D-ribose 1-phosphate + Uracil | cytosol | 2.4.2.4 | F453_RS0107200 [WP_018967415_1] or F453_RS0100530 [WP_081619090_1] | -
PUNP2: Purine-nucleoside phosphorylase (Deoxyadenosine) | Deoxyadenosine + Phosphate <=> 2-Deoxy-D-ribose 1-phosphate + Adenine | cytosol | 2.4.2.1 | F453_RS0107200 [WP_018967415_1] or F453_RS0100530 [WP_081619090_1] | -
PUNP4: Purine-nucleoside phosphorylase (Deoxyguanosine) | Deoxyguanosine + Phosphate <=> 2-Deoxy-D-ribose 1-phosphate + Guanine | cytosol | 2.4.2.4 | F453_RS0107200 [WP_018967415_1] or F453_RS0100530 [WP_081619090_1] | -
GUAD: Guanine deaminase | Guanine + H+ + H2O => Ammonium + Xanthine | cytosol | 3.5.4.3 | F453_RS0110415 [WP_009237765_1] | -
PUNP7: Purine-nucleoside phosphorylase (Xanthosine) | Phosphate + Xanthosine <=> Alpha-D-Ribose 1-phosphate + Xanthine | cytosol | 2.4.2.1 | F453_RS0107200 [WP_018967415_1] or F453_RS0100530 [WP_081619090_1] | -
PUNP1: Purine-nucleoside phosphorylase (Adenosine) | Adenosine + Phosphate <=> Adenine + Alpha-D-Ribose 1-phosphate | cytosol | 2.4.2.1 | F453_RS0107200 [WP_018967415_1] or F453_RS0100530 [WP_081619090_1] | -
ADPT: Adenine phosphoribosyltransferase | Adenine + 5-Phospho-alpha-D-ribose 1-diphosphate => AMP + Diphosphate | cytosol | 2.4.2.8 | F453_RS0102420 [WP_009236960_1] | -
PUNP3: Purine-nucleoside phosphorylase (Guanosine) | Guanosine + Phosphate <=> Guanine + Alpha-D-Ribose 1-phosphate | cytosol | 2.4.2.15 | F453_RS0107200 [WP_018967415_1] or F453_RS0100530 [WP_081619090_1] | -
GUAPRT: Guanine phosphoribosyltransferase | Guanine + 5-Phospho-alpha-D-ribose 1-diphosphate => GMP + Diphosphate | cytosol | 2.4.2.8 | hpt [WP_018966950_1] | -
GK1: Guanylate kinase (GMP:ATP) | ATP + GMP <=> ADP + GDP | cytosol | 2.7.4.8 | gmk [WP_018967982_1] | -
NTD9: 5'-nucleotidase (GMP) | GMP + H2O => Guanosine + Phosphate | cytosol | 3.1.3.5 | WP_018966339.1 or F453_RS0104595 [WP_018966956_1] | -
XPPT: Xanthine phosphoribosyltransferase | 5-Phospho-alpha-D-ribose 1-diphosphate + Xanthine => Diphosphate + Xanthosine 5'-phosphate | cytosol | 2.4.2.8 | xpt [WP_018966600_1] | -
NTD10: 5'-nucleotidase (XMP) | H2O + Xanthosine 5'-phosphate => Phosphate + Xanthosine | cytosol | 3.1.3.5 | WP_018966339.1 or F453_RS0104595 [WP_018966956_1] | -
UPPRT: Uracil phosphoribosyltransferase | 5-Phospho-alpha-D-ribose 1-diphosphate + Uracil => Diphosphate + UMP | cytosol | 2.4.2.9 | upp [WP_018966599_1] | -
NTD2: 5'-nucleotidase (UMP) | H2O + UMP => Phosphate + Uridine | cytosol | 3.1.3.5 | WP_018966339.1 or F453_RS0104595 [WP_018966956_1] | -
URIK1: Uridine kinase  ATPUridine | ATP + Uridine => ADP + H+ + UMP | cytosol | 2.7.1.48 | F453_RS0105860 [WP_018967186_1] or udk [WP_018967595_1] | -
UMPK: UMP kinase | ATP + UMP <=> ADP + UDP | cytosol | 2.7.4.4 | cmk [WP_018967782_1] or pyrH [WP_025789973_1] | -
URIK2: Uridine kinase (GTP:Uridine) | GTP + Uridine => GDP + H+ + UMP | cytosol | 2.7.1.48 | F453_RS0105860 [WP_018967186_1] or udk [WP_018967595_1] | -
CSND: Cytosine deaminase | Cytosine + H+ + H2O => Ammonium + Uracil | cytosol | 3.5.4.1 | WP_033404245.1 | -
CYTK1: Cytidylate kinase (CMP) | ATP + CMP <=> ADP + CDP | cytosol | 2.7.4.25 | cmk [WP_018967782_1] | -
RNDR3: Ribonucleoside-diphosphate reductase (CDP) | CDP + Reduced thioredoxin => DCDP + H2O + Oxidized thioredoxin | cytosol | 1.17.4.1 | F453_RS0108615 [WP_018967661_1] or F453_RS0112190 [WP_018968261_1] or (F453_RS0113435 [WP_018968472_1] and F453_RS0113440 [WP_018968473_1]) | -
CYTK2: Cytidylate kinase (dCMP) | ATP + DCMP <=> ADP + DCDP | cytosol | 2.7.4.25 | cmk [WP_018967782_1] | -
DGUNC: Diguanylate cyclase | 2 GTP => 2 Diphosphate + Cyclic diguanosine monophosphate | cytosol | - | rprY [WP_018966399_1] or porX [WP_018968392_1] or WP_025790093.1 | -
GTPHs: GTP amine hydrolysis (spontaneous) | GTP + H+ + H2O => Ammonium + XTP | cytosol | - | none (spontaneous) | -
NTPP11: Nucleoside triphosphate pyrophosphorylase (xtp) | H2O + XTP => H+ + Diphosphate + Xanthosine 5'-phosphate | cytosol | 3.6.1.66 | F453_RS0113365 [WP_018968460_1] | -
LDGUNPD: Linear diguanylate phosphodiesterase | H2O + 5-Phosphoguanylyl(3->5)guanosine => 2 GMP + H+ | cytosol | - | - | -
NDPK2: Nucleoside-diphosphate kinase (ATP:UDP) | ATP + UDP <=> ADP + UTP | cytosol | 2.7.4.6 | - | -
NTPP8: Nucleoside triphosphate pyrophosphorylase (utp) | H2O + UTP => H+ + Diphosphate + UMP | cytosol | 3.6.1.8 | mazG [WP_018968139_1] | -
RNTR4: Ribonucleoside triphosphate reductase  UTP | Reduced thioredoxin + UTP => DUTP + H2O + Oxidized thioredoxin | cytosol | 1.17.4.2 | F453_RS0111320 [WP_018968116_1] | -
DUTPDP: DUTP diphosphatase | DUTP + H2O => DUMP + H+ + Diphosphate | cytosol | 3.6.1.23 | dut [WP_025789932_1] | -
NTD1: 5'-nucleotidase (dUMP) | DUMP + H2O => Deoxyuridine + Phosphate | cytosol | 3.1.3.89 | WP_018966339.1 | -
DURIK1: Deoxyuridine kinase (ATP:Deoxyuridine) | ATP + Deoxyuridine => ADP + DUMP + H+ | cytosol | 2.7.1.21 | F453_RS0108755 [WP_018967687_1] | -
TMDS: Thymidylate synthase | DUMP + 5,10-Methylenetetrahydrofolate => 7,8-Dihydrofolate + DTMP | cytosol | 2.1.1.45 | F453_RS0101870 [WP_018966472_1] | -
DTMPK: DTMP kinase | ATP + DTMP <=> ADP + DTDP | cytosol | 2.7.4.9 | - | -
NDPK4: Nucleoside-diphosphate kinase (ATP:dTDP) | ATP + DTDP <=> ADP + DTTP | cytosol | 2.7.4.6 | - | -
NTPP7: Nucleoside triphosphate pyrophosphorylase (dttp) | DTTP + H2O => DTMP + H+ + Diphosphate | cytosol | 3.6.1.19 | mazG [WP_018968139_1] | -
NTD5: 5'-nucleotidase (dTMP) | DTMP + H2O => Phosphate + Thymidine | cytosol | 3.1.3.89 | WP_018966339.1 | -
TMDK1: Thymidine kinase (ATP:thymidine) | ATP + Thymidine => ADP + DTMP + H+ | cytosol | 2.7.1.21 | F453_RS0108755 [WP_018967687_1] | -
URIDK2r: Uridylate kinase (dUMP) | ATP + DUMP <=> ADP + DUDP | cytosol | 2.7.4.9 | cmk [WP_018967782_1] or pyrH [WP_025789973_1] | -
NDPK6: Nucleoside-diphosphate kinase (ATP:dUDP) | ATP + DUDP <=> ADP + DUTP | cytosol | 2.7.4.6 | - | -
NNATr: Nicotinate-nucleotide adenylyltransferase | ATP + H+ + Nicotinate D-ribonucleotide <=> Deamino-NAD+ + Diphosphate | cytosol | 2.7.7.18 | F453_RS0103130 [WP_018966693_1] or nadD [WP_018967983_1] | -
NTD4: 5'-nucleotidase (CMP) | CMP + H2O => Cytidine + Phosphate | cytosol | 3.1.3.91 | WP_018966339.1 or F453_RS0104595 [WP_018966956_1] | -
CYTD: Cytidine deaminase | Cytidine + H+ + H2O => Ammonium + Uridine | cytosol | 3.5.4.5 | cdd [WP_018966463_1] | -
CYTDK1: ATP:cytidine 5'-phosphotransferase | ATP + Cytidine => ADP + CMP + H+ | cytosol | 2.7.1.48 | udk [WP_018967595_1] | -
CYTDK2: Cytidine kinase (GTP) | Cytidine + GTP => CMP + GDP + H+ | cytosol | 2.7.1.48 | F453_RS0105860 [WP_018967186_1] or udk [WP_018967595_1] | -
NTD7: 5'-nucleotidase (AMP) | AMP + H2O => Adenosine + Phosphate | cytosol | 3.1.3.5 | WP_018966339.1 or F453_RS0104595 [WP_018966956_1] | -
ADNK1: Adenosine kinase | Adenosine + ATP => ADP + AMP + H+ | cytosol | 2.7.1.74 | F453_RS0104550 [WP_009236478_1] or F453_RS0103755 [WP_018966806_1] | -
NTP3: Nucleoside-triphosphatase (GTP) | GTP + H2O => GDP + H+ + Phosphate | cytosol | 3.6.5.6 | rsgA [WP_009236213_1] | -
NTP5: Nucleoside-triphosphatase (CTP) | CTP + H2O => CDP + H+ + Phosphate | cytosol | 3.6.1.5 | rsgA [WP_009236213_1] | -
NTPP2: Nucleoside triphosphate pyrophosphorylase (gtp) | GTP + H2O => GMP + H+ + Diphosphate | cytosol | 3.6.1.8 | mazG [WP_018968139_1] | -
NTPP4: Nucleoside triphosphate pyrophosphorylase (ctp) | CTP + H2O => CMP + H+ + Diphosphate | cytosol | 3.6.1.8 | mazG [WP_018968139_1] | -
NTPP6: Nucleoside triphosphate pyrophosphorylase (atp) | ATP + H2O => AMP + H+ + Diphosphate | cytosol | 3.6.1.8 | mazG [WP_018968139_1] | -
RNDR1: Ribonucleoside-diphosphate reductase (ADP) | ADP + Reduced thioredoxin => DADP + H2O + Oxidized thioredoxin | cytosol | 1.17.4.1 | F453_RS0108615 [WP_018967661_1] or F453_RS0112190 [WP_018968261_1] or (F453_RS0113435 [WP_018968472_1] and F453_RS0113440 [WP_018968473_1]) | -
DADK: Deoxyadenylate kinase | ATP + DAMP <=> ADP + DADP | cytosol | 2.7.4.3 | F453_RS0104550 [WP_009236478_1] or F453_RS0108830 [WP_018967696_1] | -
RNDR2: Ribonucleoside-diphosphate reductase (GDP) | GDP + Reduced thioredoxin => DGDP + H2O + Oxidized thioredoxin | cytosol | 1.17.4.1 | F453_RS0108615 [WP_018967661_1] or F453_RS0112190 [WP_018968261_1] or (F453_RS0113435 [WP_018968472_1] and F453_RS0113440 [WP_018968473_1]) | -
DGK1: Deoxyguanylate kinase (dGMP:ATP) | ATP + DGMP <=> ADP + DGDP | cytosol | 2.7.4.8 | gmk [WP_018967982_1] | -
RNDR4: Ribonucleoside-diphosphate reductase (UDP) | Reduced thioredoxin + UDP => DUDP + H2O + Oxidized thioredoxin | cytosol | 1.17.4.1 | F453_RS0108615 [WP_018967661_1] or F453_RS0112190 [WP_018968261_1] or (F453_RS0113435 [WP_018968472_1] and F453_RS0113440 [WP_018968473_1]) | -
RNTR1: Ribonucleoside triphosphate reductase  ATP | ATP + Reduced thioredoxin => DATP + H2O + Oxidized thioredoxin | cytosol | 1.17.4.2 | F453_RS0111320 [WP_018968116_1] | -
DATPHs: DATP amine hydrolysis (spontaneous) | DATP + H+ + H2O => DITP + Ammonium | cytosol | - | none (spontaneous) | -
NTPP10: Nucleoside triphosphate pyrophosphorylase (ditp) | DITP + H2O => DIMP + H+ + Diphosphate | cytosol | 3.6.1.66 | mazG [WP_018968139_1] or F453_RS0113365 [WP_018968460_1] | -
NTD12: 5'-nucleotidase (dIMP) | DIMP + H2O => Deoxyinosine + Phosphate | cytosol | - | - | -
NTPP5: Nucleoside triphosphate pyrophosphorylase (datp) | DATP + H2O => DAMP + H+ + Diphosphate | cytosol | 3.6.1.19 | mazG [WP_018968139_1] | -
NTD6: 5'-nucleotidase (dAMP) | DAMP + H2O => Deoxyadenosine + Phosphate | cytosol | 3.1.3.89 | WP_018966339.1 | -
RNTR2: Ribonucleoside triphosphate reductase  GTP | GTP + Reduced thioredoxin => DGTP + H2O + Oxidized thioredoxin | cytosol | 1.17.4.2 | F453_RS0111320 [WP_018968116_1] | -
NTPP1: Nucleoside triphosphate pyrophosphorylase (dgtp) | DGTP + H2O => DGMP + H+ + Diphosphate | cytosol | 3.6.1.19 | mazG [WP_018968139_1] | -
NTD8: 5'-nucleotidase (dGMP) | DGMP + H2O => Deoxyguanosine + Phosphate | cytosol | 3.1.3.89 | WP_018966339.1 | -
NTPTP1: Nucleoside triphosphate tripolyhydrolase | DGTP + H2O => Deoxyguanosine + Inorganic triphosphate | cytosol | 3.1.5.1 | dgt [WP_018966795_1] | -
RNTR3: Ribonucleoside triphosphate reductase  CTP | CTP + Reduced thioredoxin => DCTP + H2O + Oxidized thioredoxin | cytosol | 1.17.4.2 | F453_RS0111320 [WP_018968116_1] | -
NTPP3: Nucleoside triphosphate pyrophosphorylase (dctp) | DCTP + H2O => DCMP + H+ + Diphosphate | cytosol | 3.6.1.65 | mazG [WP_018968139_1] | -
NTD3: 5'-nucleotidase (dCMP) | DCMP + H2O => Deoxycytidine + Phosphate | cytosol | 3.1.3.89 | WP_018966339.1 | -
DCYTD: Deoxycytidine deaminase | Deoxycytidine + H+ + H2O => Deoxyuridine + Ammonium | cytosol | 3.5.4.5 | cdd [WP_018966463_1] | -

Genes: WP_018966339.1, F453_RS0104550, gmk, F453_RS0103755, F453_RS0102420, lysS, WP_033404245.1, cdd, udk, F453_RS0105860, cmk, F453_RS0108830, rprY, porX, WP_025790093.1, F453_RS0108755, F453_RS0107200, F453_RS0100530, dut, F453_RS0110415, hpt, F453_RS0103130, nadD, F453_RS0104595, rsgA, mazG, F453_RS0113365, dgt, F453_RS0108615, F453_RS0112190, F453_RS0113435, F453_RS0113440, F453_RS0111320, F453_RS0101870, pyrH, upp, xpt